mcadre_results (LewisLabUCSD/iCHO3K): Pentose and Glucuronate Interconversions
Organism: Homo sapiens
12 reactions and 5 genes.

1. arabinose reductase, EC 1.1.1.2, 1.1.1.21
   L-Arabinose + H+ + NADPH -> L-Arabinitol + NADP+  (cytosol)
   Genes: (AKR1A1) or (AKR7A2) or (AKR1A1) or (AKR1B1)

2. L-arabinitol 4-dehydrogenase, EC 1.1.1.12
   L-Arabinitol + NAD+ <-> H+ + NADH + L-Xylulose  (cytosol)

3. dehydro-L-gulonate decarboxylase, EC 4.1.1.34
   3-Dehydro-L-gulonate + H+ <-> CO2 + L-Xylulose  (cytosol)

4. xylulose reductase, EC 1.1.1.10
   H+ + NADPH + L-Xylulose <-> NADP+ + Xylitol  (cytosol)
   Genes: DCXR

5. xylitol dehydrogenase (D-xyulose-forming)
   NAD+ + Xylitol <-> H+ + NADH + D-Xylulose  (cytosol)

6. xylulokinase, EC 2.7.1.17
   ATP + D-Xylulose -> ADP + H+ + D-Xylulose 5-phosphate  (cytosol)
   Genes: XYLB

7. L-gulonate 3-dehydrogenase, EC 1.1.1.45
   L-Gulonate + NAD+ <-> 3-Dehydro-L-gulonate + H+ + NADH  (cytosol)

8. gulonate dehydrogenase, endoplasmic reticulum, EC 1.1.1.19, 1.1.1.2
   D-Glucuronate + H+ + NADPH <-> L-Gulonate + NADP+  (endoplasmic reticulum)

9. D-ribulokinase
   ATP + D-Ribulose -> ADP + H+ + D-Ribulose 5-phosphate  (cytosol)

10. UDPglucuronate uridine-monophosphohydrolase
   H2O + UDP-D-glucuronate -> D-Glucuronate 1-phosphate + 2 H+ + UMP  (cytosol)

11. Glucuronate 1-phosphate phosphatase
   D-Glucuronate 1-phosphate + H2O -> D-Glucuronate + Phosphate  (cytosol)

12. UDPglucuronate uridine-diphosphohydrolase, EC 2.4.1.17, 3.2.1
   H2O + UDP-D-glucuronate -> D-Glucuronate + H+ + UDP  (cytosol)